Nucleotide sugar metabolism in Escherichia coli 99 0672
Subsystem of AGORA2 Escherichia coli 99 0672, a genome-scale metabolic model of Escherichia coli 99 0672, version 2.01. It holds 6 reactions and 10 genes.

reaction | equation | compartment | EC | gene rule | PMID
AGPGT: GTP:alpha-D-glucose-1-phosphate guanylyltransferase | D-Glucose 1-phosphate + GTP + H+ → GDP-glucose + Diphosphate | cytosol | - | WP_000011613.1 or BD83_RS20310 | -
DDOGE: CDP-3,6-dideoxy-D-glucose 2-epimerase | CDP-3,6-dideoxy-D-glucose ⇌ CDP-3,6-dideoxy-D-mannose | cytosol | - | BD83_RS03670 | -
G1PAT: ADP:glucose-1-phosphate adenylyltransferase | ADP + D-Glucose 1-phosphate + H+ ⇌ ADP alpha-D-glucoside(2-) + phosphate | cytosol | - | WP_001090366.1 | -
G1PTT: Glucose-1-Phosphate Thymidylyltransferase | dTTP + D-Glucose 1-phosphate + H+ → dTDP-glucose(2-) + Diphosphate | cytosol | 2.7.7.24 | WP_000676061.1 or BD83_RS03655 | -
TDPGDH: DTDPglucose 4, 6-Dehydratase | dTDP-glucose(2-) → dTDP-4-dehydro-6-deoxy-alpha-D-glucose(2-) + H2O | cytosol | 4.2.1.46 | BD83_RS03660 or WP_001226597.1 | -
R5PPT: ATP:D-ribose-5-phosphate 1-phosphotransferase | ATP + alpha-D-Ribose 5-phosphate ⇌ ADP + H+ + D-Ribose 1,5-bisphosphate | cytosol | - | BD83_RS17315 or WP_000068079.1 | -

Genes: WP_000011613.1, BD83_RS20310, BD83_RS03670, WP_001090366.1, WP_000676061.1, BD83_RS03655, BD83_RS17315, WP_000068079.1, BD83_RS03660, WP_001226597.1